One subsystem of ThominisUnknown (maureencarey/paradigm), a genome-scale metabolic model of an organism or community that the file does not name: 14 reactions and 13 genes.
The model file names no subsystems; reactions are grouped by the subsystem or pathway that their identifiers have in BiGG, VMH, KEGG or MetaCyc, so a group may be only a fragment of its pathway.

reaction | equation | compartment | EC | gene rule | PMID
Acetate-CoA ligase (ADP-forming) | ATP + CoA + Propionate (n-C3:0) → ADP + Phosphate + Propanoyl-CoA | cytosol | 6.2.1.13 | THOM_2222-t26_1-p1 | -
L-fucose isomerase | D Arabinose → D-Ribulose | cytosol | 5.3.1.3 | THOM_0558-t26_1-p1 | -
Glycerol-3-phosphate dehydrogenase (NADP) | Glycerol 3-phosphate + NADP+ → Dihydroxyacetone phosphate + H+ + NADPH | cytosol | 1.1.1.94 | THOM_1344-t26_1-p1 | -
Phosphofructokinase | ATP + D-Tagatose 6-phosphate → ADP + H+ + D-Tagatose 1,6-biphosphate | cytosol | 2.7.1.56, 2.7.1.11, 2.7.1.144 | (THOM_3303-t26_1-p1 and THOM_3303-t26_1-p1) or THOM_3303-t26_1-p1 | -
2,5-diketo-D-gluconate reductase | 2,5-diketo-D-gluconate + H+ + NADPH → 2-Dehydro-L-gulonate + NADP+ | cytosol | - | THOM_0395-t26_1-p1 | -
Hexokinase (D-mannose:ATP) | ATP + D-Mannose → ADP + H+ + D-Mannose 6-phosphate | cytosol | 2.7.1.7, 2.7.1.1 | THOM_0898-t26_1-p1 | -
Mannose-6-phosphate isomerase | D-Mannose 6-phosphate → D-Fructose 6-phosphate | cytosol | 5.3.1.8 | THOM_3149-t26_1-p1 | -
DGC3D | 2-Deoxy-D-gluconate + NAD+ → 3-Dehydro-2-deoxy-D-gluconate + H+ + NADH | cytosol | 1.1.1.125 | THOM_1225-t26_1-p1 | -
Alcohol dehydrogenase (glycerol) | D-Glyceraldehyde + H+ + NADH → Glycerol + NAD+ | cytosol | 1.1.1.72, 1.1.1.21 | THOM_0395-t26_1-p1 | -
Phosphoglucomutase | D-Glucose 1-phosphate → D-Glucose 6-phosphate | cytosol | 5.4.2.8, 5.4.2.2, 5.4.2.5 | THOM_0017-t26_1-p1 or THOM_1321-t26_1-p1 | -
Alpha,alpha-trehalose-phosphate synthase (UDP-forming) | D-Glucose 6-phosphate + UDPglucose → H+ + Alpha,alpha'-Trehalose 6-phosphate + UDP | cytosol | 2.4.1.15 | (THOM_0388-t26_1-p1 and THOM_3285-t26_1-p1) or THOM_3285-t26_1-p1 | -
Trehalose-phosphatase | H2O + Alpha,alpha'-Trehalose 6-phosphate → Phosphate + Trehalose | cytosol | 3.1.3.12 | (THOM_0388-t26_1-p1 and THOM_3285-t26_1-p1) or THOM_0388-t26_1-p1 or THOM_3285-t26_1-p1 | -
Alpha,alpha-trehalase | H2O + Trehalose → 2 D-Glucose | cytosol | 3.2.1.28 | - | -
Phosphomannomutase | D-Mannose 1-phosphate → D-Mannose 6-phosphate | cytosol | 5.4.2.8 | THOM_0091-t26_1-p1 or THOM_1321-t26_1-p1 or THOM_3149-t26_1-p1 | -

Subsystem: Alternate Carbon Metabolism